Reactions with no subsystem in Saccharomyces cerevisiae S288C (part 113 of 128)
Subsystem of modelSCE_SOD (edkerk/pcSecYeastSpecies), a genome-scale metabolic model of Saccharomyces cerevisiae S288C. It holds 21258 reactions and 874 genes.

- H2O + ATP + YML013W_translocate_1 -> H+ + phosphate + ADP + YML013W_translocate_2 in the cytoplasm. YML013W_Post_translation_PSTA_sec_Ssa1_Ydj1_Snl1_complex, no gene assigned.
- YML013W_translocate_2 -> YML013W_translocate_3 in the cytoplasm. YML013W_Post_translation_PSTA_sec_SEC61SEC63C_complex, no gene assigned.
- YML019W_peptide -> YML019W_translocate_1 in the cytoplasm. YML019W signal peptide recognition, no gene assigned.
- YML019W_translocate_1 -> YML019W_translocate_2 in the cytoplasm. YML019W signal peptide recognition, no gene assigned.
- 2 H2O + 2 GTP + YML019W_translocate_2 -> H+ + 2 phosphate + 2 GDP + YML019W_translocate_3 in the cytoplasm. Biding of YML019W-SRPC-SRC to the translocator SEC61C SRCPC and SRC dissociation, no gene assigned.
- 2 H2O + 2 GTP + YML019W_translocate_2 -> H+ + 2 phosphate + 2 GDP + YML019W_translocate_3 in the cytoplasm. Biding of YML019W-SRPC-SRC to the translocator SEC61C alternative SRCPC and SRC dissociation, no gene assigned.
- YML029W_peptide -> YML029W_translocate_1 in the cytoplasm. YML029W_Post_translation_PSTA_sec_RAC_complex, no gene assigned.
- H2O + ATP + YML029W_translocate_1 -> H+ + phosphate + ADP + YML029W_translocate_2 in the cytoplasm. YML029W_Post_translation_PSTA_sec_Ssa1_Ydj1_Snl1_complex, no gene assigned.
- YML029W_translocate_2 -> YML029W_translocate_3 in the cytoplasm. YML029W_Post_translation_PSTA_sec_SEC61SEC63C_complex, no gene assigned.
- YML055W_peptide -> YML055W_translocate_1 in the cytoplasm. YML055W signal peptide recognition, no gene assigned.
- YML055W_translocate_1 -> YML055W_translocate_2 in the cytoplasm. YML055W signal peptide recognition, no gene assigned.
- 2 H2O + 2 GTP + YML055W_translocate_2 -> H+ + 2 phosphate + 2 GDP + YML055W_translocate_3 in the cytoplasm. Biding of YML055W-SRPC-SRC to the translocator SEC61C SRCPC and SRC dissociation, no gene assigned.
- 2 H2O + 2 GTP + YML055W_translocate_2 -> H+ + 2 phosphate + 2 GDP + YML055W_translocate_3 in the cytoplasm. Biding of YML055W-SRPC-SRC to the translocator SEC61C alternative SRCPC and SRC dissociation, no gene assigned.
- YML077W_peptide -> YML077W_translocate_1 in the cytoplasm. YML077W_Post_translation_PSTA_sec_RAC_complex, no gene assigned.
- H2O + ATP + YML077W_translocate_1 -> H+ + phosphate + ADP + YML077W_translocate_2 in the cytoplasm. YML077W_Post_translation_PSTA_sec_Ssa1_Ydj1_Snl1_complex, no gene assigned.
- YML077W_translocate_2 -> YML077W_translocate_3 in the cytoplasm. YML077W_Post_translation_PSTA_sec_SEC61SEC63C_complex, no gene assigned.
- YML105C_peptide -> YML105C_folding in the cytoplasm. YML105C folding into c, no gene assigned.
- YML105C_folding -> YML105C_misfolding in the cytoplasm. YML105C Misfolding, no gene assigned.
- YML105C_misfolding -> YML105C_subunit in the cytoplasm. YML105C Misfolding, no gene assigned.
- 354 H2O + 354 ATP + YML105C_subunit -> 354 H+ + 354 phosphate + 25 L-glutamate + 9 L-methionine + 13 L-alanine + 7 L-glutamine + 354 ADP + 14 L-aspartate + 15 L-glycine + 17 L-arginine + 18 L-asparagine + 14 L-serine + 3 L-cysteine + 5 L-histidine + 17 L-isoleucine + 23 L-proline + 11 L-threonine + 6 L-tyrosine + 19 L-leucine + 29 L-lysine + 14 L-phenylalanine + 15 L-valine in the cytoplasm. r_YML105C_subunit_degradation, no gene assigned.
- YML115C_peptide -> YML115C_translocate_1 in the cytoplasm. YML115C signal peptide recognition, no gene assigned.
- YML115C_translocate_1 -> YML115C_translocate_2 in the cytoplasm. YML115C signal peptide recognition, no gene assigned.
- 2 H2O + 2 GTP + YML115C_translocate_2 -> H+ + 2 phosphate + 2 GDP + YML115C_translocate_3 in the cytoplasm. Biding of YML115C-SRPC-SRC to the translocator SEC61C SRCPC and SRC dissociation, no gene assigned.
- 2 H2O + 2 GTP + YML115C_translocate_2 -> H+ + 2 phosphate + 2 GDP + YML115C_translocate_3 in the cytoplasm. Biding of YML115C-SRPC-SRC to the translocator SEC61C alternative SRCPC and SRC dissociation, no gene assigned.
- 2 Glucose(3)Mannose(9)GlucoseNAc(2)-PP-dolichol + YML115C -> 2 dolichyl phosphate + YML115C_G3M9 in the endoplasmic reticulum. YML115C_ERNG_NG_OSTC_complex ER N-glycosylation, no gene assigned.
- 2 H2O + YML115C_G3M9 -> 2 D-glucose + YML115C_G2M9 in the endoplasmic reticulum. YML115C_ERNG_FLI_NG_Cwh41p_complex ER Glycan trimming I, no gene assigned.
- 2 H2O + YML115C_G2M9 -> 2 D-glucose + YML115C_G1M9 in the endoplasmic reticulum. YML115C_ERNG_FLII_NG_Rot2p_complex ER Glycan trimming II, no gene assigned.
- 2 H2O + YML115C_G1M9 -> 2 D-glucose + YML115C_M9 in the endoplasmic reticulum. YML115C_ERNG_FLIII_NG_Rot2p_complex ER Glycan trimming III, no gene assigned.
- 2 H2O + YML115C_M9 -> 2 D-mannose + YML115C_M8 in the endoplasmic reticulum. YML115C_ERNG_FLIV_NG_Mns1p_complex ER demanosylation I, no gene assigned.
- H2O + GTP + YML115C_M8 -> H+ + phosphate + GDP + YML115C_M8_COP_coated in the endoplasmic reticulum. YML115C_M8_COPII_TransM_ERGL1B_sec_Sec12p_Sar1p_Sec23p_Sec24p_Bet1p_Bos1p_complex Pre budding complex forming for soluble proteins, no gene assigned.
- 13 H2O + 13 ATP + YML115C_M9 -> 13 H+ + 13 phosphate + 13 ADP + YML115C_M9_misf in the endoplasmic reticulum. YML115C M9 ERAD misfold sec Kar2p complex, no gene assigned.
- YML115C_M9_misf -> YML115C_M9_misf_G1 in the endoplasmic reticulum. YML115C M9 ERAD2B, no gene assigned.
- 2 H2O + YML115C_M9_misf_G1 -> 2 D-mannose + YML115C_M9_misf_G2 in the endoplasmic reticulum. YML115C_M9_ER demanosylation_s_ERAD3A_sec_Mns1p_complex, no gene assigned.
- 2 H2O + YML115C_M9_misf_G2 -> 2 D-mannose + YML115C_M9_misf_G3 in the endoplasmic reticulum. YML115C_M9_ERNG_FL_NG_Htm1p_Pdi1P complex ER demanosylation, no gene assigned.
- YML115C_M9_misf_G3 -> YML115C_M9_misf_G4 in the endoplasmic reticulum. YML115C M9 GPImisfoldII, no gene assigned.
- YML115C_M9_misf_G4 -> YML115C_M9_misf_G5 in the endoplasmic reticulum. YML115C M9 sec Cue1p Ubc6p Ubc7p Hrd1p Hrd3p Der1p complex, no gene assigned.
- YML115C_M9_misf_G4 -> YML115C_M9_misf_G5 in the endoplasmic reticulum. YML115C M9 ERADM2 sec Cue1p Ubc6p Ubc7p Doa10p complex, no gene assigned.
- YML115C_M9_misf -> YML115C_M9_misf2 in the endoplasmic reticulum. YML115C M9 cycle accumulation, no gene assigned.
- 130 H2O + 130 ATP + YML115C_M9_misf2 -> 130 H+ + 130 phosphate + 130 ADP + YML115C_M9_misfolding_acc in the endoplasmic reticulum. YML115C M9 cycle accumulation sec acc kar2p complex, no gene assigned.
- YMR022W_peptide -> YMR022W_translocate_1 in the cytoplasm. YMR022W_Post_translation_PSTA_sec_RAC_complex, no gene assigned.
- H2O + ATP + YMR022W_translocate_1 -> H+ + phosphate + ADP + YMR022W_translocate_2 in the cytoplasm. YMR022W_Post_translation_PSTA_sec_Ssa1_Ydj1_Snl1_complex, no gene assigned.
- YMR022W_translocate_2 -> YMR022W_translocate_3 in the cytoplasm. YMR022W_Post_translation_PSTA_sec_SEC61SEC63C_complex, no gene assigned.
- YMR149W_peptide -> YMR149W_translocate_1 in the cytoplasm. YMR149W signal peptide recognition, no gene assigned.
- YMR149W_translocate_1 -> YMR149W_translocate_2 in the cytoplasm. YMR149W signal peptide recognition, no gene assigned.
- 2 H2O + 2 GTP + YMR149W_translocate_2 -> H+ + 2 phosphate + 2 GDP + YMR149W_translocate_3 in the cytoplasm. Biding of YMR149W-SRPC-SRC to the translocator SEC61C SRCPC and SRC dissociation, no gene assigned.
- 2 H2O + 2 GTP + YMR149W_translocate_2 -> H+ + 2 phosphate + 2 GDP + YMR149W_translocate_3 in the cytoplasm. Biding of YMR149W-SRPC-SRC to the translocator SEC61C alternative SRCPC and SRC dissociation, no gene assigned.
- YMR264W_peptide -> YMR264W_translocate_1 in the cytoplasm. YMR264W signal peptide recognition, no gene assigned.
- YMR264W_translocate_1 -> YMR264W_translocate_2 in the cytoplasm. YMR264W signal peptide recognition, no gene assigned.
- 2 H2O + 2 GTP + YMR264W_translocate_2 -> H+ + 2 phosphate + 2 GDP + YMR264W_translocate_3 in the cytoplasm. Biding of YMR264W-SRPC-SRC to the translocator SEC61C SRCPC and SRC dissociation, no gene assigned.
- 2 H2O + 2 GTP + YMR264W_translocate_2 -> H+ + 2 phosphate + 2 GDP + YMR264W_translocate_3 in the cytoplasm. Biding of YMR264W-SRPC-SRC to the translocator SEC61C alternative SRCPC and SRC dissociation, no gene assigned.
- YNL064C_peptide -> YNL064C_folding in the cytoplasm. YNL064C folding into c, no gene assigned.
- YNL064C_folding -> YNL064C_misfolding in the cytoplasm. YNL064C Misfolding, no gene assigned.
- YNL064C_misfolding -> YNL064C_subunit in the cytoplasm. YNL064C Misfolding, no gene assigned.
- 531 H2O + 531 ATP + YNL064C_subunit -> 531 H+ + 531 phosphate + 37 L-glutamate + 7 L-methionine + 30 L-alanine + 14 L-glutamine + 531 ADP + 28 L-aspartate + 50 L-glycine + 19 L-arginine + 10 L-asparagine + 16 L-serine + 11 L-cysteine + 7 L-histidine + 28 L-isoleucine + 23 L-proline + 13 L-threonine + L-tryptophan + 11 L-tyrosine + 20 L-leucine + 41 L-lysine + 19 L-phenylalanine + 25 L-valine in the cytoplasm. r_YNL064C_subunit_degradation, no gene assigned.
- YNL287W_peptide -> YNL287W_translocate_1 in the cytoplasm. YNL287W_Post_translation_PSTA_sec_RAC_complex, no gene assigned.
- H2O + ATP + YNL287W_translocate_1 -> H+ + phosphate + ADP + YNL287W_translocate_2 in the cytoplasm. YNL287W_Post_translation_PSTA_sec_Ssa1_Ydj1_Snl1_complex, no gene assigned.
- YNL287W_translocate_2 -> YNL287W_translocate_3 in the cytoplasm. YNL287W_Post_translation_PSTA_sec_SEC61SEC63C_complex, no gene assigned.
- YNR006W_peptide -> YNR006W_translocate_1 in the cytoplasm. YNR006W_Post_translation_PSTA_sec_RAC_complex, no gene assigned.
- H2O + ATP + YNR006W_translocate_1 -> H+ + phosphate + ADP + YNR006W_translocate_2 in the cytoplasm. YNR006W_Post_translation_PSTA_sec_Ssa1_Ydj1_Snl1_complex, no gene assigned.
- YNR006W_translocate_2 -> YNR006W_translocate_3 in the cytoplasm. YNR006W_Post_translation_PSTA_sec_SEC61SEC63C_complex, no gene assigned.
- YNR026C_peptide -> YNR026C_translocate_1 in the cytoplasm. YNR026C signal peptide recognition, no gene assigned.
- YNR026C_translocate_1 -> YNR026C_translocate_2 in the cytoplasm. YNR026C signal peptide recognition, no gene assigned.
- 2 H2O + 2 GTP + YNR026C_translocate_2 -> H+ + 2 phosphate + 2 GDP + YNR026C_translocate_3 in the cytoplasm. Biding of YNR026C-SRPC-SRC to the translocator SEC61C SRCPC and SRC dissociation, no gene assigned.
- 2 H2O + 2 GTP + YNR026C_translocate_2 -> H+ + 2 phosphate + 2 GDP + YNR026C_translocate_3 in the cytoplasm. Biding of YNR026C-SRPC-SRC to the translocator SEC61C alternative SRCPC and SRC dissociation, no gene assigned.
- 2 Glucose(3)Mannose(9)GlucoseNAc(2)-PP-dolichol + YNR026C -> 2 dolichyl phosphate + YNR026C_G3M9 in the endoplasmic reticulum. YNR026C_ERNG_NG_OSTC_complex ER N-glycosylation, no gene assigned.
- 2 H2O + YNR026C_G3M9 -> 2 D-glucose + YNR026C_G2M9 in the endoplasmic reticulum. YNR026C_ERNG_FLI_NG_Cwh41p_complex ER Glycan trimming I, no gene assigned.
- 2 H2O + YNR026C_G2M9 -> 2 D-glucose + YNR026C_G1M9 in the endoplasmic reticulum. YNR026C_ERNG_FLII_NG_Rot2p_complex ER Glycan trimming II, no gene assigned.
- 2 H2O + YNR026C_G1M9 -> 2 D-glucose + YNR026C_M9 in the endoplasmic reticulum. YNR026C_ERNG_FLIII_NG_Rot2p_complex ER Glycan trimming III, no gene assigned.
- 2 H2O + YNR026C_M9 -> 2 D-mannose + YNR026C_M8 in the endoplasmic reticulum. YNR026C_ERNG_FLIV_NG_Mns1p_complex ER demanosylation I, no gene assigned.
- H2O + GTP + YNR026C_M8 -> H+ + phosphate + GDP + YNR026C_M8_COP_coated in the endoplasmic reticulum. YNR026C_M8_COPII_TransM_ERGL1B_sec_Sec12p_Sar1p_Sec23p_Sec24p_Bet1p_Bos1p_complex Pre budding complex forming for soluble proteins, no gene assigned.
- 12 H2O + 12 ATP + YNR026C_M9 -> 12 H+ + 12 phosphate + 12 ADP + YNR026C_M9_misf in the endoplasmic reticulum. YNR026C M9 ERAD misfold sec Kar2p complex, no gene assigned.
- YNR026C_M9_misf -> YNR026C_M9_misf_G1 in the endoplasmic reticulum. YNR026C M9 ERAD2B, no gene assigned.
- 2 H2O + YNR026C_M9_misf_G1 -> 2 D-mannose + YNR026C_M9_misf_G2 in the endoplasmic reticulum. YNR026C_M9_ER demanosylation_s_ERAD3A_sec_Mns1p_complex, no gene assigned.
- 2 H2O + YNR026C_M9_misf_G2 -> 2 D-mannose + YNR026C_M9_misf_G3 in the endoplasmic reticulum. YNR026C_M9_ERNG_FL_NG_Htm1p_Pdi1P complex ER demanosylation, no gene assigned.
- YNR026C_M9_misf_G3 -> YNR026C_M9_misf_G4 in the endoplasmic reticulum. YNR026C M9 GPImisfoldII, no gene assigned.
- YNR026C_M9_misf_G4 -> YNR026C_M9_misf_G5 in the endoplasmic reticulum. YNR026C M9 sec Cue1p Ubc6p Ubc7p Hrd1p Hrd3p Der1p complex, no gene assigned.
- YNR026C_M9_misf_G4 -> YNR026C_M9_misf_G5 in the endoplasmic reticulum. YNR026C M9 ERADM2 sec Cue1p Ubc6p Ubc7p Doa10p complex, no gene assigned.
- YNR026C_M9_misf -> YNR026C_M9_misf2 in the endoplasmic reticulum. YNR026C M9 cycle accumulation, no gene assigned.
- 120 H2O + 120 ATP + YNR026C_M9_misf2 -> 120 H+ + 120 phosphate + 120 ADP + YNR026C_M9_misfolding_acc in the endoplasmic reticulum. YNR026C M9 cycle accumulation sec acc kar2p complex, no gene assigned.
- YOL013C_peptide -> YOL013C_translocate_1 in the cytoplasm. YOL013C signal peptide recognition, no gene assigned.
- YOL013C_translocate_1 -> YOL013C_translocate_2 in the cytoplasm. YOL013C signal peptide recognition, no gene assigned.
- 2 H2O + 2 GTP + YOL013C_translocate_2 -> H+ + 2 phosphate + 2 GDP + YOL013C_translocate_3 in the cytoplasm. Biding of YOL013C-SRPC-SRC to the translocator SEC61C SRCPC and SRC dissociation, no gene assigned.
- 2 H2O + 2 GTP + YOL013C_translocate_2 -> H+ + 2 phosphate + 2 GDP + YOL013C_translocate_3 in the cytoplasm. Biding of YOL013C-SRPC-SRC to the translocator SEC61C alternative SRCPC and SRC dissociation, no gene assigned.
- YOL031C_peptide -> YOL031C_translocate_1 in the cytoplasm. YOL031C signal peptide recognition, no gene assigned.
- YOL031C_translocate_1 -> YOL031C_translocate_2 in the cytoplasm. YOL031C signal peptide recognition, no gene assigned.
- 2 H2O + 2 GTP + YOL031C_translocate_2 -> H+ + 2 phosphate + 2 GDP + YOL031C_translocate_3 in the cytoplasm. Biding of YOL031C-SRPC-SRC to the translocator SEC61C SRCPC and SRC dissociation, no gene assigned.
- 2 H2O + 2 GTP + YOL031C_translocate_2 -> H+ + 2 phosphate + 2 GDP + YOL031C_translocate_3 in the cytoplasm. Biding of YOL031C-SRPC-SRC to the translocator SEC61C alternative SRCPC and SRC dissociation, no gene assigned.
- 6 Glucose(3)Mannose(9)GlucoseNAc(2)-PP-dolichol + YOL031C -> 6 dolichyl phosphate + YOL031C_G3M9 in the endoplasmic reticulum. YOL031C_ERNG_NG_OSTC_complex ER N-glycosylation, no gene assigned.
- 6 H2O + YOL031C_G3M9 -> 6 D-glucose + YOL031C_G2M9 in the endoplasmic reticulum. YOL031C_ERNG_FLI_NG_Cwh41p_complex ER Glycan trimming I, no gene assigned.
- 6 H2O + YOL031C_G2M9 -> 6 D-glucose + YOL031C_G1M9 in the endoplasmic reticulum. YOL031C_ERNG_FLII_NG_Rot2p_complex ER Glycan trimming II, no gene assigned.
- 6 H2O + YOL031C_G1M9 -> 6 D-glucose + YOL031C_M9 in the endoplasmic reticulum. YOL031C_ERNG_FLIII_NG_Rot2p_complex ER Glycan trimming III, no gene assigned.
- 6 H2O + YOL031C_M9 -> 6 D-mannose + YOL031C_M8 in the endoplasmic reticulum. YOL031C_ERNG_FLIV_NG_Mns1p_complex ER demanosylation I, no gene assigned.
- H2O + GTP + YOL031C_M8 -> H+ + phosphate + GDP + YOL031C_M8_COP_coated in the endoplasmic reticulum. YOL031C_M8_s_COPII_normal_ERGL1A_sec_Sec12p_Sar1p_Sec23p_Sec24p_Erv29p_Bet1p_Bos1p_complex Pre budding complex forming for soluble proteins, no gene assigned.
- 11 H2O + 11 ATP + YOL031C_M9 -> 11 H+ + 11 phosphate + 11 ADP + YOL031C_M9_misf in the endoplasmic reticulum. YOL031C M9 ERAD misfold sec Kar2p complex, no gene assigned.
- YOL031C_M9_misf -> YOL031C_M9_misf_G1 in the endoplasmic reticulum. YOL031C M9 ERAD2B, no gene assigned.
- 6 H2O + YOL031C_M9_misf_G1 -> 6 D-mannose + YOL031C_M9_misf_G2 in the endoplasmic reticulum. YOL031C_M9_ER demanosylation_s_ERAD3A_sec_Mns1p_complex, no gene assigned.
- 6 H2O + YOL031C_M9_misf_G2 -> 6 D-mannose + YOL031C_M9_misf_G3 in the endoplasmic reticulum. YOL031C_M9_ERNG_FL_NG_Htm1p_Pdi1P complex ER demanosylation, no gene assigned.
- YOL031C_M9_misf_G3 -> YOL031C_M9_misf_G4 in the endoplasmic reticulum. YOL031C M9 GPImisfoldII, no gene assigned.
- YOL031C_M9_misf_G4 -> YOL031C_M9_misf_G5 in the endoplasmic reticulum. YOL031C_M9_Survaliancecplx formation of misfoled protein_Yos9p_Hrd3p_Hrd1p_Usa1p_Der1p, no gene assigned.
- YOL031C_M9_misf -> YOL031C_M9_misf2 in the endoplasmic reticulum. YOL031C M9 cycle accumulation, no gene assigned.
- 110 H2O + 110 ATP + YOL031C_M9_misf2 -> 110 H+ + 110 phosphate + 110 ADP + YOL031C_M9_misfolding_acc in the endoplasmic reticulum. YOL031C M9 cycle accumulation sec acc kar2p complex, no gene assigned.
- YOL111C_peptide -> YOL111C_folding in the cytoplasm. YOL111C folding into c, no gene assigned.
- YOL111C_folding -> YOL111C_misfolding in the cytoplasm. YOL111C Misfolding, no gene assigned.
- YOL111C_misfolding -> YOL111C_subunit in the cytoplasm. YOL111C Misfolding, no gene assigned.
- 275 H2O + 275 ATP + YOL111C_subunit -> 275 H+ + 275 phosphate + 14 L-glutamate + 4 L-methionine + 15 L-alanine + 12 L-glutamine + 275 ADP + 10 L-aspartate + 5 L-glycine + 3 L-arginine + 10 L-asparagine + 17 L-serine + 7 L-histidine + 11 L-isoleucine + 17 L-proline + 15 L-threonine + 2 L-tryptophan + 3 L-tyrosine + 26 L-leucine + 26 L-lysine + 6 L-phenylalanine + 10 L-valine in the cytoplasm. r_YOL111C_subunit_degradation, no gene assigned.
- YOR007C_peptide -> YOR007C_folding in the cytoplasm. YOR007C folding into c, no gene assigned.
- YOR007C_folding -> YOR007C_misfolding in the cytoplasm. YOR007C Misfolding, no gene assigned.
- YOR007C_misfolding -> YOR007C_subunit in the cytoplasm. YOR007C Misfolding, no gene assigned.
- 449 H2O + 449 ATP + YOR007C_subunit -> 449 H+ + 449 phosphate + 31 L-glutamate + 16 L-methionine + 45 L-alanine + 16 L-glutamine + 449 ADP + 24 L-aspartate + 28 L-glycine + 9 L-arginine + 24 L-asparagine + 29 L-serine + L-cysteine + 2 L-histidine + 17 L-isoleucine + 13 L-proline + 8 L-threonine + 11 L-tyrosine + 25 L-leucine + 28 L-lysine + 8 L-phenylalanine + 12 L-valine in the cytoplasm. r_YOR007C_subunit_degradation, no gene assigned.
- YOR036W_peptide -> YOR036W_translocate_1 in the cytoplasm. YOR036W_Post_translation_PSTA_sec_RAC_complex, no gene assigned.
- H2O + ATP + YOR036W_translocate_1 -> H+ + phosphate + ADP + YOR036W_translocate_2 in the cytoplasm. YOR036W_Post_translation_PSTA_sec_Ssa1_Ydj1_Snl1_complex, no gene assigned.
- YOR036W_translocate_2 -> YOR036W_translocate_3 in the cytoplasm. YOR036W_Post_translation_PSTA_sec_SEC61SEC63C_complex, no gene assigned.
- YOR069W_peptide -> YOR069W_translocate_1 in the cytoplasm. YOR069W_Post_translation_PSTA_sec_RAC_complex, no gene assigned.
- H2O + ATP + YOR069W_translocate_1 -> H+ + phosphate + ADP + YOR069W_translocate_2 in the cytoplasm. YOR069W_Post_translation_PSTA_sec_Ssa1_Ydj1_Snl1_complex, no gene assigned.
- YOR069W_translocate_2 -> YOR069W_translocate_3 in the cytoplasm. YOR069W_Post_translation_PSTA_sec_SEC61SEC63C_complex, no gene assigned.
- YOR085W_peptide -> YOR085W_translocate_1 in the cytoplasm. YOR085W signal peptide recognition, no gene assigned.
- YOR085W_translocate_1 -> YOR085W_translocate_2 in the cytoplasm. YOR085W signal peptide recognition, no gene assigned.
- 2 H2O + 2 GTP + YOR085W_translocate_2 -> H+ + 2 phosphate + 2 GDP + YOR085W_translocate_3 in the cytoplasm. Biding of YOR085W-SRPC-SRC to the translocator SEC61C SRCPC and SRC dissociation, no gene assigned.
- 2 H2O + 2 GTP + YOR085W_translocate_2 -> H+ + 2 phosphate + 2 GDP + YOR085W_translocate_3 in the cytoplasm. Biding of YOR085W-SRPC-SRC to the translocator SEC61C alternative SRCPC and SRC dissociation, no gene assigned.
- YOR103C_peptide -> YOR103C_translocate_1 in the cytoplasm. YOR103C_Post_translation_PSTA_sec_RAC_complex, no gene assigned.
- H2O + ATP + YOR103C_translocate_1 -> H+ + phosphate + ADP + YOR103C_translocate_2 in the cytoplasm. YOR103C_Post_translation_PSTA_sec_Ssa1_Ydj1_Snl1_complex, no gene assigned.
- YOR103C_translocate_2 -> YOR103C_translocate_3 in the cytoplasm. YOR103C_Post_translation_PSTA_sec_SEC61SEC63C_complex, no gene assigned.
- YOR106W_peptide -> YOR106W_translocate_1 in the cytoplasm. YOR106W_Post_translation_PSTA_sec_RAC_complex, no gene assigned.
- H2O + ATP + YOR106W_translocate_1 -> H+ + phosphate + ADP + YOR106W_translocate_2 in the cytoplasm. YOR106W_Post_translation_PSTA_sec_Ssa1_Ydj1_Snl1_complex, no gene assigned.
- YOR106W_translocate_2 -> YOR106W_translocate_3 in the cytoplasm. YOR106W_Post_translation_PSTA_sec_SEC61SEC63C_complex, no gene assigned.
- YOR115C_peptide -> YOR115C_translocate_1 in the cytoplasm. YOR115C_Post_translation_PSTA_sec_RAC_complex, no gene assigned.
- H2O + ATP + YOR115C_translocate_1 -> H+ + phosphate + ADP + YOR115C_translocate_2 in the cytoplasm. YOR115C_Post_translation_PSTA_sec_Ssa1_Ydj1_Snl1_complex, no gene assigned.
- YOR115C_translocate_2 -> YOR115C_translocate_3 in the cytoplasm. YOR115C_Post_translation_PSTA_sec_SEC61SEC63C_complex, no gene assigned.
- YOR164C_peptide -> YOR164C_folding in the cytoplasm. YOR164C folding into c, no gene assigned.
- YOR164C_folding -> YOR164C_misfolding in the cytoplasm. YOR164C Misfolding, no gene assigned.
- YOR164C_misfolding -> YOR164C_subunit in the cytoplasm. YOR164C Misfolding, no gene assigned.
- 405 H2O + 405 ATP + YOR164C_subunit -> 405 H+ + 405 phosphate + 24 L-glutamate + 7 L-methionine + 18 L-alanine + 12 L-glutamine + 405 ADP + 22 L-aspartate + 15 L-glycine + 9 L-arginine + 15 L-asparagine + 23 L-serine + 2 L-cysteine + 7 L-histidine + 20 L-isoleucine + 6 L-proline + 11 L-threonine + 3 L-tryptophan + 19 L-tyrosine + 36 L-leucine + 24 L-lysine + 24 L-phenylalanine + 16 L-valine in the cytoplasm. r_YOR164C_subunit_degradation, no gene assigned.
- YOR254C_peptide -> YOR254C_translocate_1 in the cytoplasm. YOR254C signal peptide recognition, no gene assigned.
- YOR254C_translocate_1 -> YOR254C_translocate_2 in the cytoplasm. YOR254C signal peptide recognition, no gene assigned.
- 2 H2O + 2 GTP + YOR254C_translocate_2 -> H+ + 2 phosphate + 2 GDP + YOR254C_translocate_3 in the cytoplasm. Biding of YOR254C-SRPC-SRC to the translocator SEC61C SRCPC and SRC dissociation, no gene assigned.
- 2 H2O + 2 GTP + YOR254C_translocate_2 -> H+ + 2 phosphate + 2 GDP + YOR254C_translocate_3 in the cytoplasm. Biding of YOR254C-SRPC-SRC to the translocator SEC61C alternative SRCPC and SRC dissociation, no gene assigned.
- YPL010W_peptide -> YPL010W_translocate_1 in the cytoplasm. YPL010W_Post_translation_PSTA_sec_RAC_complex, no gene assigned.
- H2O + ATP + YPL010W_translocate_1 -> H+ + phosphate + ADP + YPL010W_translocate_2 in the cytoplasm. YPL010W_Post_translation_PSTA_sec_Ssa1_Ydj1_Snl1_complex, no gene assigned.
- YPL010W_translocate_2 -> YPL010W_translocate_3 in the cytoplasm. YPL010W_Post_translation_PSTA_sec_SEC61SEC63C_complex, no gene assigned.
- YPL050C_peptide -> YPL050C_translocate_1 in the cytoplasm. YPL050C signal peptide recognition, no gene assigned.
- YPL050C_translocate_1 -> YPL050C_translocate_2 in the cytoplasm. YPL050C signal peptide recognition, no gene assigned.
- 2 H2O + 2 GTP + YPL050C_translocate_2 -> H+ + 2 phosphate + 2 GDP + YPL050C_translocate_3 in the cytoplasm. Biding of YPL050C-SRPC-SRC to the translocator SEC61C SRCPC and SRC dissociation, no gene assigned.
- 2 H2O + 2 GTP + YPL050C_translocate_2 -> H+ + 2 phosphate + 2 GDP + YPL050C_translocate_3 in the cytoplasm. Biding of YPL050C-SRPC-SRC to the translocator SEC61C alternative SRCPC and SRC dissociation, no gene assigned.
- YPL085W_peptide -> YPL085W_translocate_1 in the cytoplasm. YPL085W_Post_translation_PSTA_sec_RAC_complex, no gene assigned.
- H2O + ATP + YPL085W_translocate_1 -> H+ + phosphate + ADP + YPL085W_translocate_2 in the cytoplasm. YPL085W_Post_translation_PSTA_sec_Ssa1_Ydj1_Snl1_complex, no gene assigned.
- YPL085W_translocate_2 -> YPL085W_translocate_3 in the cytoplasm. YPL085W_Post_translation_PSTA_sec_SEC61SEC63C_complex, no gene assigned.
- YPL094C_peptide -> YPL094C_translocate_1 in the cytoplasm. YPL094C_Post_translation_PSTA_sec_RAC_complex, no gene assigned.
- H2O + ATP + YPL094C_translocate_1 -> H+ + phosphate + ADP + YPL094C_translocate_2 in the cytoplasm. YPL094C_Post_translation_PSTA_sec_Ssa1_Ydj1_Snl1_complex, no gene assigned.
- YPL094C_translocate_2 -> YPL094C_translocate_3 in the cytoplasm. YPL094C_Post_translation_PSTA_sec_SEC61SEC63C_complex, no gene assigned.
- YPL096W_peptide -> YPL096W_folding in the cytoplasm. YPL096W folding into c, no gene assigned.
- YPL096W_folding -> YPL096W_misfolding in the cytoplasm. YPL096W Misfolding, no gene assigned.
- YPL096W_misfolding -> YPL096W_subunit in the cytoplasm. YPL096W Misfolding, no gene assigned.
- 471 H2O + 471 ATP + YPL096W_subunit -> 471 H+ + 471 phosphate + 28 L-glutamate + 5 L-methionine + 12 L-alanine + 18 L-glutamine + 471 ADP + 25 L-aspartate + 21 L-glycine + 19 L-arginine + 26 L-asparagine + 24 L-serine + 14 L-cysteine + 7 L-histidine + 21 L-isoleucine + 9 L-proline + 13 L-threonine + 8 L-tryptophan + 17 L-tyrosine + 29 L-leucine + 31 L-lysine + 19 L-phenylalanine + 18 L-valine in the cytoplasm. r_YPL096W_subunit_degradation, no gene assigned.
- YPL195W_peptide -> YPL195W_folding in the cytoplasm. YPL195W folding into c, no gene assigned.
- YPL195W_folding -> YPL195W_misfolding in the cytoplasm. YPL195W Misfolding, no gene assigned.
- YPL195W_misfolding -> YPL195W_subunit in the cytoplasm. YPL195W Misfolding, no gene assigned.
- 1211 H2O + 1211 ATP + YPL195W_subunit -> 1211 H+ + 1211 phosphate + 87 L-glutamate + 23 L-methionine + 40 L-alanine + 31 L-glutamine + 1211 ADP + 70 L-aspartate + 25 L-glycine + 38 L-arginine + 59 L-asparagine + 82 L-serine + 12 L-cysteine + 7 L-histidine + 71 L-isoleucine + 30 L-proline + 38 L-threonine + 5 L-tryptophan + 23 L-tyrosine + 109 L-leucine + 85 L-lysine + 43 L-phenylalanine + 55 L-valine in the cytoplasm. r_YPL195W_subunit_degradation, no gene assigned.
- YPL210C_peptide -> YPL210C_translocate_1 in the cytoplasm. YPL210C signal peptide recognition, no gene assigned.
- YPL210C_translocate_1 -> YPL210C_translocate_2 in the cytoplasm. YPL210C signal peptide recognition, no gene assigned.
- 2 H2O + 2 GTP + YPL210C_translocate_2 -> H+ + 2 phosphate + 2 GDP + YPL210C_translocate_3 in the cytoplasm. Biding of YPL210C-SRPC-SRC to the translocator SEC61C SRCPC and SRC dissociation, no gene assigned.
- 2 H2O + 2 GTP + YPL210C_translocate_2 -> H+ + 2 phosphate + 2 GDP + YPL210C_translocate_3 in the cytoplasm. Biding of YPL210C-SRPC-SRC to the translocator SEC61C alternative SRCPC and SRC dissociation, no gene assigned.
- YPL218W_peptide -> YPL218W_translocate_1 in the cytoplasm. YPL218W signal peptide recognition, no gene assigned.
- YPL218W_translocate_1 -> YPL218W_translocate_2 in the cytoplasm. YPL218W signal peptide recognition, no gene assigned.
- 2 H2O + 2 GTP + YPL218W_translocate_2 -> H+ + 2 phosphate + 2 GDP + YPL218W_translocate_3 in the cytoplasm. Biding of YPL218W-SRPC-SRC to the translocator SEC61C SRCPC and SRC dissociation, no gene assigned.
- 2 H2O + 2 GTP + YPL218W_translocate_2 -> H+ + 2 phosphate + 2 GDP + YPL218W_translocate_3 in the cytoplasm. Biding of YPL218W-SRPC-SRC to the translocator SEC61C alternative SRCPC and SRC dissociation, no gene assigned.
- YPL259C_peptide -> YPL259C_folding in the cytoplasm. YPL259C folding into c, no gene assigned.
- YPL259C_folding -> YPL259C_misfolding in the cytoplasm. YPL259C Misfolding, no gene assigned.
- YPL259C_misfolding -> YPL259C_subunit in the cytoplasm. YPL259C Misfolding, no gene assigned.
- 617 H2O + 617 ATP + YPL259C_subunit -> 617 H+ + 617 phosphate + 27 L-glutamate + 10 L-methionine + 22 L-alanine + 15 L-glutamine + 617 ADP + 29 L-aspartate + 18 L-glycine + 17 L-arginine + 28 L-asparagine + 42 L-serine + 5 L-cysteine + 9 L-histidine + 43 L-isoleucine + 26 L-proline + 30 L-threonine + 4 L-tryptophan + 19 L-tyrosine + 43 L-leucine + 45 L-lysine + 17 L-phenylalanine + 27 L-valine in the cytoplasm. r_YPL259C_subunit_degradation, no gene assigned.
- YPR029C_peptide -> YPR029C_translocate_1 in the cytoplasm. YPR029C_Post_translation_PSTA_sec_RAC_complex, no gene assigned.
- H2O + ATP + YPR029C_translocate_1 -> H+ + phosphate + ADP + YPR029C_translocate_2 in the cytoplasm. YPR029C_Post_translation_PSTA_sec_Ssa1_Ydj1_Snl1_complex, no gene assigned.
- YPR029C_translocate_2 -> YPR029C_translocate_3 in the cytoplasm. YPR029C_Post_translation_PSTA_sec_SEC61SEC63C_complex, no gene assigned.
- YPR037C_peptide -> YPR037C_translocate_1 in the cytoplasm. YPR037C signal peptide recognition, no gene assigned.
- YPR037C_translocate_1 -> YPR037C_translocate_2 in the cytoplasm. YPR037C signal peptide recognition, no gene assigned.
- 2 H2O + 2 GTP + YPR037C_translocate_2 -> H+ + 2 phosphate + 2 GDP + YPR037C_translocate_3 in the cytoplasm. Biding of YPR037C-SRPC-SRC to the translocator SEC61C SRCPC and SRC dissociation, no gene assigned.
- 2 H2O + 2 GTP + YPR037C_translocate_2 -> H+ + 2 phosphate + 2 GDP + YPR037C_translocate_3 in the cytoplasm. Biding of YPR037C-SRPC-SRC to the translocator SEC61C alternative SRCPC and SRC dissociation, no gene assigned.
- YPR055W_peptide -> YPR055W_folding in the cytoplasm. YPR055W folding into c, no gene assigned.
- YPR055W_folding -> YPR055W_misfolding in the cytoplasm. YPR055W Misfolding, no gene assigned.
- YPR055W_misfolding -> YPR055W_subunit in the cytoplasm. YPR055W Misfolding, no gene assigned.
- 1384 H2O + 1384 ATP + YPR055W_subunit -> 1384 H+ + 1384 phosphate + 77 L-glutamate + 24 L-methionine + 42 L-alanine + 48 L-glutamine + 1384 ADP + 51 L-aspartate + 35 L-glycine + 34 L-arginine + 105 L-asparagine + 95 L-serine + 7 L-cysteine + 24 L-histidine + 94 L-isoleucine + 33 L-proline + 52 L-threonine + 8 L-tryptophan + 27 L-tyrosine + 134 L-leucine + 85 L-lysine + 54 L-phenylalanine + 37 L-valine in the cytoplasm. r_YPR055W_subunit_degradation, no gene assigned.
- YPR088C_peptide -> YPR088C_folding in the cytoplasm. YPR088C folding into c, no gene assigned.
- YPR088C_folding -> YPR088C_misfolding in the cytoplasm. YPR088C Misfolding, no gene assigned.
- YPR088C_misfolding -> YPR088C_subunit in the cytoplasm. YPR088C Misfolding, no gene assigned.
- 703 H2O + 703 ATP + YPR088C_subunit -> 703 H+ + 703 phosphate + 35 L-glutamate + 50 L-methionine + 37 L-alanine + 40 L-glutamine + 703 ADP + 22 L-aspartate + 47 L-glycine + 16 L-arginine + 28 L-asparagine + 33 L-serine + 4 L-cysteine + 5 L-histidine + 35 L-isoleucine + 23 L-proline + 33 L-threonine + 5 L-tyrosine + 32 L-leucine + 46 L-lysine + 23 L-phenylalanine + 28 L-valine in the cytoplasm. r_YPR088C_subunit_degradation, no gene assigned.
- YPR173C_peptide -> YPR173C_translocate_1 in the cytoplasm. YPR173C_Post_translation_PSTA_sec_RAC_complex, no gene assigned.
- H2O + ATP + YPR173C_translocate_1 -> H+ + phosphate + ADP + YPR173C_translocate_2 in the cytoplasm. YPR173C_Post_translation_PSTA_sec_Ssa1_Ydj1_Snl1_complex, no gene assigned.
- YPR173C_translocate_2 -> YPR173C_translocate_3 in the cytoplasm. YPR173C_Post_translation_PSTA_sec_SEC61SEC63C_complex, no gene assigned.
- YPR181C_peptide -> YPR181C_folding in the cytoplasm. YPR181C folding into c, no gene assigned.
- YPR181C_folding -> YPR181C_misfolding in the cytoplasm. YPR181C Misfolding, no gene assigned.
- YPR181C_misfolding -> YPR181C_subunit in the cytoplasm. YPR181C Misfolding, no gene assigned.
- 998 H2O + 998 ATP + YPR181C_subunit -> 998 H+ + 998 phosphate + 35 L-glutamate + 17 L-methionine + 62 L-alanine + 37 L-glutamine + 998 ADP + 46 L-aspartate + 38 L-glycine + 30 L-arginine + 46 L-asparagine + 62 L-serine + 11 L-cysteine + 18 L-histidine + 44 L-isoleucine + 48 L-proline + 52 L-threonine + 6 L-tryptophan + 28 L-tyrosine + 79 L-leucine + 31 L-lysine + 39 L-phenylalanine + 40 L-valine in the cytoplasm. r_YPR181C_subunit_degradation, no gene assigned.
- 2574 H2O + 1287 ATP + 1287 GTP + 60 Ala-tRNA(Ala) + 26 Arg-tRNA(Arg) + 32 Asn-tRNA(Asn) + 49 Asp-tRNA(Asp) + 3 Cys-tRNA(Cys) + 23 Gln-tRNA(Gln) + 51 Glu-tRNA(Glu) + 50 Gly-tRNA(Gly) + 5 His-tRNA(His) + 40 Ile-tRNA(Ile) + 48 Leu-tRNA(Leu) + 53 Lys-tRNA(Lys) + 9 Met-tRNA(Met) + 28 Phe-tRNA(Phe) + 28 Pro-tRNA(Pro) + 41 Ser-tRNA(Ser) + 45 Thr-tRNA(Thr) + Trp-tRNA(Trp) + 10 Tyr-tRNA(Tyr) + 41 Val-tRNA(Val) -> 2574 H+ + 2574 phosphate + 1287 ADP + 1287 GDP + 60 tRNA(Ala) + 26 tRNA(Arg) + 32 tRNA(Asn) + 49 tRNA(Asp) + 3 tRNA(Cys) + 23 tRNA(Gln) + 51 tRNA(Glu) + 50 tRNA(Gly) + 5 tRNA(His) + 40 tRNA(Ile) + 48 tRNA(Leu) + 53 tRNA(Lys) + 9 tRNA(Met) + 28 tRNA(Phe) + 28 tRNA(Pro) + 41 tRNA(Ser) + 45 tRNA(Thr) + tRNA(Trp) + 10 tRNA(Tyr) + 41 tRNA(Val) + YAL005C_peptide in the cytoplasm. r_YAL005C_peptide_translation, no gene assigned.
- 866 H2O + 433 ATP + 433 GTP + 16 Ala-tRNA(Ala) + 6 Arg-tRNA(Arg) + 14 Asn-tRNA(Asn) + 12 Asp-tRNA(Asp) + 2 Cys-tRNA(Cys) + 5 Gln-tRNA(Gln) + 13 Glu-tRNA(Glu) + 8 Gly-tRNA(Gly) + His-tRNA(His) + 22 Ile-tRNA(Ile) + 22 Leu-tRNA(Leu) + 14 Lys-tRNA(Lys) + 4 Met-tRNA(Met) + 11 Phe-tRNA(Phe) + 4 Pro-tRNA(Pro) + 19 Ser-tRNA(Ser) + 16 Thr-tRNA(Thr) + 2 Trp-tRNA(Trp) + 9 Tyr-tRNA(Tyr) + 16 Val-tRNA(Val) -> 866 H+ + 866 phosphate + 433 ADP + 433 GDP + 16 tRNA(Ala) + 6 tRNA(Arg) + 14 tRNA(Asn) + 12 tRNA(Asp) + 2 tRNA(Cys) + 5 tRNA(Gln) + 13 tRNA(Glu) + 8 tRNA(Gly) + tRNA(His) + 22 tRNA(Ile) + 22 tRNA(Leu) + 14 tRNA(Lys) + 4 tRNA(Met) + 11 tRNA(Phe) + 4 tRNA(Pro) + 19 tRNA(Ser) + 16 tRNA(Thr) + 2 tRNA(Trp) + 9 tRNA(Tyr) + 16 tRNA(Val) + YAL007C_peptide in the cytoplasm. r_YAL007C_peptide_translation, no gene assigned.
- 882 H2O + 441 ATP + 441 GTP + 19 Ala-tRNA(Ala) + 8 Arg-tRNA(Arg) + 5 Asn-tRNA(Asn) + 15 Asp-tRNA(Asp) + 5 Cys-tRNA(Cys) + 14 Gln-tRNA(Gln) + 12 Glu-tRNA(Glu) + 14 Gly-tRNA(Gly) + 6 His-tRNA(His) + 15 Ile-tRNA(Ile) + 22 Leu-tRNA(Leu) + 19 Lys-tRNA(Lys) + 5 Met-tRNA(Met) + 11 Phe-tRNA(Phe) + 2 Pro-tRNA(Pro) + 12 Ser-tRNA(Ser) + 11 Thr-tRNA(Thr) + 4 Trp-tRNA(Trp) + 6 Tyr-tRNA(Tyr) + 15 Val-tRNA(Val) -> 882 H+ + 882 phosphate + 441 ADP + 441 GDP + 19 tRNA(Ala) + 8 tRNA(Arg) + 5 tRNA(Asn) + 15 tRNA(Asp) + 5 tRNA(Cys) + 14 tRNA(Gln) + 12 tRNA(Glu) + 14 tRNA(Gly) + 6 tRNA(His) + 15 tRNA(Ile) + 22 tRNA(Leu) + 19 tRNA(Lys) + 5 tRNA(Met) + 11 tRNA(Phe) + 2 tRNA(Pro) + 12 tRNA(Ser) + 11 tRNA(Thr) + 4 tRNA(Trp) + 6 tRNA(Tyr) + 15 tRNA(Val) + YAR002C_A_peptide in the cytoplasm. r_YAR002C_A_peptide_translation, no gene assigned.
- 882 H2O + 441 ATP + 441 GTP + 11 Ala-tRNA(Ala) + 8 Arg-tRNA(Arg) + 6 Asn-tRNA(Asn) + 6 Asp-tRNA(Asp) + 5 Gln-tRNA(Gln) + 5 Glu-tRNA(Glu) + 10 Gly-tRNA(Gly) + 8 His-tRNA(His) + 21 Ile-tRNA(Ile) + 33 Leu-tRNA(Leu) + 15 Lys-tRNA(Lys) + 8 Met-tRNA(Met) + 18 Phe-tRNA(Phe) + 4 Pro-tRNA(Pro) + 15 Ser-tRNA(Ser) + 17 Thr-tRNA(Thr) + 5 Trp-tRNA(Trp) + 15 Tyr-tRNA(Tyr) + 10 Val-tRNA(Val) -> 882 H+ + 882 phosphate + 441 ADP + 441 GDP + 11 tRNA(Ala) + 8 tRNA(Arg) + 6 tRNA(Asn) + 6 tRNA(Asp) + 5 tRNA(Gln) + 5 tRNA(Glu) + 10 tRNA(Gly) + 8 tRNA(His) + 21 tRNA(Ile) + 33 tRNA(Leu) + 15 tRNA(Lys) + 8 tRNA(Met) + 18 tRNA(Phe) + 4 tRNA(Pro) + 15 tRNA(Ser) + 17 tRNA(Thr) + 5 tRNA(Trp) + 15 tRNA(Tyr) + 10 tRNA(Val) + YBL040C_peptide in the cytoplasm. r_YBL040C_peptide_translation, no gene assigned.
- 1174 H2O + 587 ATP + 587 GTP + 30 Ala-tRNA(Ala) + 10 Arg-tRNA(Arg) + 15 Asn-tRNA(Asn) + 24 Asp-tRNA(Asp) + 7 Cys-tRNA(Cys) + 15 Gln-tRNA(Gln) + 24 Glu-tRNA(Glu) + 17 Gly-tRNA(Gly) + 3 His-tRNA(His) + 14 Ile-tRNA(Ile) + 30 Leu-tRNA(Leu) + 27 Lys-tRNA(Lys) + 5 Met-tRNA(Met) + 15 Phe-tRNA(Phe) + 3 Pro-tRNA(Pro) + 25 Ser-tRNA(Ser) + 6 Thr-tRNA(Thr) + 3 Trp-tRNA(Trp) + 11 Tyr-tRNA(Tyr) + 9 Val-tRNA(Val) -> 1174 H+ + 1174 phosphate + 587 ADP + 587 GDP + 30 tRNA(Ala) + 10 tRNA(Arg) + 15 tRNA(Asn) + 24 tRNA(Asp) + 7 tRNA(Cys) + 15 tRNA(Gln) + 24 tRNA(Glu) + 17 tRNA(Gly) + 3 tRNA(His) + 14 tRNA(Ile) + 30 tRNA(Leu) + 27 tRNA(Lys) + 5 tRNA(Met) + 15 tRNA(Phe) + 3 tRNA(Pro) + 25 tRNA(Ser) + 6 tRNA(Thr) + 3 tRNA(Trp) + 11 tRNA(Tyr) + 9 tRNA(Val) + YBL050W_peptide in the cytoplasm. r_YBL050W_peptide_translation, no gene assigned.
- 2394 H2O + 1197 ATP + 1197 GTP + 34 Ala-tRNA(Ala) + 17 Arg-tRNA(Arg) + 35 Asn-tRNA(Asn) + 48 Asp-tRNA(Asp) + 7 Cys-tRNA(Cys) + 9 Gln-tRNA(Gln) + 34 Glu-tRNA(Glu) + 35 Gly-tRNA(Gly) + 11 His-tRNA(His) + 29 Ile-tRNA(Ile) + 60 Leu-tRNA(Leu) + 57 Lys-tRNA(Lys) + 11 Met-tRNA(Met) + 34 Phe-tRNA(Phe) + 25 Pro-tRNA(Pro) + 43 Ser-tRNA(Ser) + 36 Thr-tRNA(Thr) + 4 Trp-tRNA(Trp) + 36 Tyr-tRNA(Tyr) + 33 Val-tRNA(Val) -> 2394 H+ + 2394 phosphate + 1197 ADP + 1197 GDP + 34 tRNA(Ala) + 17 tRNA(Arg) + 35 tRNA(Asn) + 48 tRNA(Asp) + 7 tRNA(Cys) + 9 tRNA(Gln) + 34 tRNA(Glu) + 35 tRNA(Gly) + 11 tRNA(His) + 29 tRNA(Ile) + 60 tRNA(Leu) + 57 tRNA(Lys) + 11 tRNA(Met) + 34 tRNA(Phe) + 25 tRNA(Pro) + 43 tRNA(Ser) + 36 tRNA(Thr) + 4 tRNA(Trp) + 36 tRNA(Tyr) + 33 tRNA(Val) + YBR015C_peptide in the cytoplasm. r_YBR015C_peptide_translation, no gene assigned.
- 3018 H2O + 1509 ATP + 1509 GTP + 34 Ala-tRNA(Ala) + 43 Arg-tRNA(Arg) + 66 Asn-tRNA(Asn) + 53 Asp-tRNA(Asp) + 6 Cys-tRNA(Cys) + 37 Gln-tRNA(Gln) + 46 Glu-tRNA(Glu) + 22 Gly-tRNA(Gly) + 11 His-tRNA(His) + 45 Ile-tRNA(Ile) + 83 Leu-tRNA(Leu) + 58 Lys-tRNA(Lys) + 21 Met-tRNA(Met) + 27 Phe-tRNA(Phe) + 31 Pro-tRNA(Pro) + 81 Ser-tRNA(Ser) + 38 Thr-tRNA(Thr) + 4 Trp-tRNA(Trp) + 12 Tyr-tRNA(Tyr) + 36 Val-tRNA(Val) -> 3018 H+ + 3018 phosphate + 1509 ADP + 1509 GDP + 34 tRNA(Ala) + 43 tRNA(Arg) + 66 tRNA(Asn) + 53 tRNA(Asp) + 6 tRNA(Cys) + 37 tRNA(Gln) + 46 tRNA(Glu) + 22 tRNA(Gly) + 11 tRNA(His) + 45 tRNA(Ile) + 83 tRNA(Leu) + 58 tRNA(Lys) + 21 tRNA(Met) + 27 tRNA(Phe) + 31 tRNA(Pro) + 81 tRNA(Ser) + 38 tRNA(Thr) + 4 tRNA(Trp) + 12 tRNA(Tyr) + 36 tRNA(Val) + YBR102C_peptide in the cytoplasm. r_YBR102C_peptide_translation, no gene assigned.